One subsystem of AGORA2 Salmonella enterica subsp enterica serovar Newport str CVM 37978, a genome-scale metabolic model of Salmonella enterica subsp enterica serovar Newport str CVM 37978, version 2.01: 20 reactions and 33 genes.

1. N-Acetylneuraminate lyase, EC 4.1.3.3
   N-acetylneuraminate -> N-acetyl-D-mannosamine + Pyruvate  (cytosol)
   Genes: (WP_001029665.1 or SEEN978_RS42705) or (WP_001029665.1 or SEEN978_RS42705)

2. N-Acetyl-D-Mannosamine Kinase, EC 2.7.1.60
   N-acetyl-D-mannosamine + ATP -> N-acetyl-D-mannosamine 6-phosphate(2-) + ADP + proton  (cytosol)
   Genes: SEEN978_RS42720 or WP_000208970.1

3. N-acetylmannosamine 6-phosphate epimerase, EC 5.1.3.9
   N-acetyl-D-mannosamine 6-phosphate(2-) <-> N-acetyl-D-glucosamine 6-phosphate(2-)  (cytosol)
   Genes: SEEN978_RS27310 or SEEN978_RS42715 or WP_001669267.1 or WP_000054441.1

4. Phosphoacetylglucosamine Mutase, EC 5.4.2.3
   N-acetyl-D-glucosamine 6-phosphate(2-) <-> N-Acetyl-D-glucosamine 1-phosphate  (cytosol)
   Genes: WP_000816454.1 or SEEN978_RS34680

5. UDP-N-Acetylglucosamine Diphosphorylase, EC 2.7.7.23
   N-Acetyl-D-glucosamine 1-phosphate + proton + UTP -> Diphosphate + UDP-N-acetyl-alpha-D-glucosamine(2-)  (cytosol)
   Genes: 858310.3.1938_5_4.peg

6. UDP-N-acetylglucosamine 2-epimerase, EC 5.1.3.14
   UDP-N-acetyl-alpha-D-glucosamine(2-) <-> UDP-N-acetyl-D-mannosamine  (cytosol)
   Genes: WP_000866685.1 or SEEN978_RS43720

7. UDP-N-acetyl-D-mannosamine oxidoreductase, EC 1.1.1.336
   Water + 2 Nicotinamide adenine dinucleotide + UDP-N-acetyl-D-mannosamine -> 3 proton + 2 Nicotinamide adenine dinucleotide - reduced + UDP-N-acetyl-D-mannosaminouronate  (cytosol)
   Genes: WP_000011225.1 or SEEN978_RS43715

8. UDP-N-acetyl-D-glucosamine 2-epimerase (Hydrolysis), EC 3.2.1.183, 5.1.3.14, 5.1.3.7
   Water + UDP-N-acetyl-alpha-D-glucosamine(2-) <-> N-acetyl-D-mannosamine + proton + UDP  (cytosol)
   Genes: SEEN978_RS43720 or WP_000866685.1

9. N-Acetyl-D-mannosamine 6-phosphate hydrolase
   N-acetyl-D-mannosamine + hydrogenphosphate <-> N-acetyl-D-mannosamine 6-phosphate(2-) + Water  (cytosol)
   Genes: WP_000840121.1

10. UDP-N-Acetylglucosamine 4-Epimerase, EC 5.1.3.7
   UDP-N-acetyl-alpha-D-glucosamine(2-) <-> UDP-N-acetyl-D-galactosamine(2-)  (cytosol)
   Genes: SEEN978_RS36700 or (SEEN978_RS36700 or WP_001265427.1)

11. UDP-N-acetylglucosamine acyltransferase, EC 2.3.1.129
   (R)-3-Hydroxytetradecanoyl-[acyl-carrier protein] + UDP-N-acetyl-alpha-D-glucosamine(2-) <-> acyl carrier protein + UDP-3-O-(3-hydroxytetradecanoyl)-N-acetylglucosamine  (cytosol)
   Genes: WP_000565950.1 or SEEN978_RS32035

12. UDP-N-acetylglucosamine 1-carboxyvinyltransferase (EC 2.5.1.7)
   Phosphoenolpyruvate + UDP-N-acetyl-alpha-D-glucosamine(2-) <-> hydrogenphosphate + UDP-N-acetyl-3-O-(1-carboxyvinyl)-D-glucosamine  (cytosol)
   Genes: WP_000357288.1 or SEEN978_RS42860

13. N-Acetylglucosamine-6-Phosphate Deacetylase, EC 3.5.1.25
   N-acetyl-D-glucosamine 6-phosphate(2-) + Water -> Acetate + D-Glucosamine 6-phosphate  (cytosol)
   Genes: WP_000271186.1 or SEEN978_RS44810

14. Glucosamine-6-Phosphate Deaminase, EC 3.5.99.6
   D-Glucosamine 6-phosphate + Water -> D-Fructose 6-phosphate + Ammonium  (cytosol)
   Genes: WP_001237059.1 or SEEN978_RS44805

15. Glutamine-Fructose-6-Phosphate Transaminase, EC 2.6.1.16
   D-Fructose 6-phosphate + L-glutamine -> D-Glucosamine 6-phosphate + L-glutamate  (cytosol)
   Genes: 858310.3.1115.peg or 858310.3.1470.peg or 858310.3.1939.peg

16. Hexosaminidase, EC 3.2.1.52
   N,N-diacetylchitobiose + Water <-> 2 N-acetyl-D-glucosamine  (cytosol)
   Genes: WP_000529340.1

17. N-Acetylglucosamine Kinase, EC 2.7.1.59
   N-acetyl-D-glucosamine + ATP -> N-acetyl-D-glucosamine 6-phosphate(2-) + ADP + proton  (cytosol)

18. CDPglucose 4,6-hydro-lyase, EC 4.2.1.45
   CDPglucose -> CDP-4-dehydro-6-deoxy-D-glucose + Water  (cytosol)
   Genes: SEEN978_RS39665 or (WP_001115210.1 or SEEN978_RS36630)

19. UDPglucosamine 4-epimerase
   UDP-glucosamine <-> UDP-galactosamine  (cytosol)
   Genes: SEEN978_RS36700 or WP_001265427.1

20. Hexokinase (D-Glucosamine:ATP), EC 2.7.1.1, 2.7.1.8
   ATP + D-Glucosamine -> ADP + D-Glucosamine 6-phosphate + proton  (cytosol)

Genes: WP_000816454.1, SEEN978_RS34680, WP_001029665.1, SEEN978_RS42705, WP_000271186.1, SEEN978_RS44810, WP_000529340.1, SEEN978_RS27310, SEEN978_RS42715, WP_001669267.1, WP_000054441.1, SEEN978_RS42720, WP_000208970.1, WP_000840121.1, SEEN978_RS39665, WP_001115210.1, SEEN978_RS36630, SEEN978_RS36700, WP_001265427.1, WP_001237059.1, SEEN978_RS44805, 858310.3.1115.peg, 858310.3.1470.peg, 858310.3.1939.peg, WP_000011225.1, SEEN978_RS43715, WP_000866685.1, SEEN978_RS43720, WP_000565950.1, SEEN978_RS32035, WP_000357288.1, SEEN978_RS42860, 858310.3.1938_5_4.peg

Subsystem: Aminosugar metabolism